A KEGG organism pathway
Organism: Burkholderia cenocepacia H111 (Prokaryotes > Bacteria > Betaproteobacteria > Burkholderia)
Genes are placed on KEGG's reference pathway by orthology. The organism may not use every step.

Reaction sequence 1:
1) ADP => dADP. dADP + Thioredoxin disulfide + H2O <=> Thioredoxin + ADP (R02017, EC 1.17.4.1). Catalysed by ribonucleoside-diphosphate reductase alpha chain: I35_0446; ribonucleoside-diphosphate reductase beta chain: nrdB (I35_0447).
2) dADP <=> dATP. ATP + dADP <=> ADP + dATP (R01137, EC 2.7.4.6). Catalysed by nucleoside-diphosphate kinase: ndk (I35_1806).
3) New starting compound: GDP => dGDP. dGDP + Thioredoxin disulfide + H2O <=> GDP + Thioredoxin (R02019, EC 1.17.4.1). Catalysed by ribonucleoside-diphosphate reductase alpha chain: I35_0446; ribonucleoside-diphosphate reductase beta chain: nrdB.
4) dGDP <=> dGTP. ATP + dGDP <=> ADP + dGTP (R01857, EC 2.7.4.6). Catalysed by nucleoside-diphosphate kinase: ndk.
5) New starting compound: CDP => dCDP. dCDP + Thioredoxin disulfide + H2O <=> Thioredoxin + CDP (R02024, EC 1.17.4.1). Catalysed by ribonucleoside-diphosphate reductase alpha chain: I35_0446; ribonucleoside-diphosphate reductase beta chain: nrdB.
6) dCDP <=> dCTP. ATP + dCDP <=> ADP + dCTP (R02326, EC 2.7.4.6). Catalysed by nucleoside-diphosphate kinase: ndk.
7) New starting compound: UDP <=> dUDP. dUDP + Thioredoxin disulfide + H2O <=> Thioredoxin + UDP (R02018, EC 1.17.4.1). Catalysed by ribonucleoside-diphosphate reductase alpha chain: I35_0446; ribonucleoside-diphosphate reductase beta chain: nrdB.
8) dUDP <=> dUTP. ATP + dUDP <=> ADP + dUTP (R02331, EC 2.7.4.6). Catalysed by nucleoside-diphosphate kinase: ndk.

Reaction sequence 2:
1) UDP <=> dUDP. Reaction R02018 (I35_0446, nrdB), as in step 7 of reaction sequence 1.
2) dUDP <=> dUTP. Reaction R02331 (ndk), as in step 8 of reaction sequence 1.
3) dUTP => dUMP. dUTP + H2O <=> dUMP + Diphosphate (R02100, EC 3.6.1.23). Catalysed by dUTP diphosphatase: dut (I35_2587).
4) dUMP => dTMP. dUMP + 5,10-Methylenetetrahydrofolate <=> Dihydrofolate + dTMP (R02101, EC 2.1.1.45). Catalysed by thymidylate synthase: thyA (I35_0953).
5) dTMP => dTDP. ATP + dTMP <=> ADP + dTDP (R02094, EC 2.7.4.9). Catalysed by dTMP kinase: tmk (I35_1884).
6) dTDP <=> dTTP. ATP + dTDP <=> ADP + dTTP (R02093, EC 2.7.4.6). Catalysed by nucleoside-diphosphate kinase: ndk.

Reaction sequence 3:
1) IMP => Xanthosine 5'-phosphate. IMP + NAD+ + H2O <=> Xanthosine 5'-phosphate + NADH + H+ (R01130, EC 1.1.1.205). Catalysed by IMP dehydrogenase: guaB (I35_1988).
2) Xanthosine 5'-phosphate => GMP. ATP + Xanthosine 5'-phosphate + Ammonia <=> AMP + Diphosphate + GMP (R01230, EC 6.3.5.2). Catalysed by GMP synthase (glutamine-hydrolysing): I35_0004, guaA (I35_1986). Alternatively: ATP + Xanthosine 5'-phosphate + L-Glutamine + H2O <=> AMP + Diphosphate + GMP + L-Glutamate (R01231, EC 6.3.5.2). Catalysed by GMP synthase (glutamine-hydrolysing): I35_0004, guaA.
3) GMP <=> GDP. ATP + GMP <=> ADP + GDP (R00332, EC 2.7.4.8). Catalysed by guanylate kinase: gmk (I35_0857).
4) GDP <=> GTP. ATP + GDP <=> ADP + GTP (R00330, EC 2.7.4.6). Catalysed by nucleoside-diphosphate kinase: ndk.

Reaction sequence 4:
1) UMP <=> UDP. ATP + UMP <=> ADP + UDP (R00158, EC 2.7.4.22). Catalysed by uridylate kinase: pyrH (I35_2015).
2) UDP <=> UTP. ATP + UDP <=> ADP + UTP (R00156, EC 2.7.4.6). Catalysed by nucleoside-diphosphate kinase: ndk.
3) UTP => CTP. ATP + UTP + Ammonia <=> ADP + Orthophosphate + CTP (R00571, EC 6.3.4.2). Catalysed by CTP synthase: pyrG (I35_2109). Alternatively: ATP + UTP + L-Glutamine + H2O <=> ADP + Orthophosphate + CTP + L-Glutamate (R00573, EC 6.3.4.2). Catalysed by CTP synthase: pyrG.
4) CTP <=> CDP. ATP + CDP <=> ADP + CTP (R00570, EC 2.7.4.6). Catalysed by nucleoside-diphosphate kinase: ndk.

Reaction sequence 5 (genes listed for only part of it):
1) AMP => IMP. Reaction R00181. No gene is listed for this step.
2) IMP => Inosine. IMP + H2O <=> Inosine + Orthophosphate (R01126, EC 3.1.3.5). Catalysed by 5'/3'-nucleotidase: surE (I35_1814), I35_4250.
3) From the substrate of step 1: AMP => Adenosine. AMP + H2O <=> Adenosine + Orthophosphate (R00183, EC 3.1.3.5). Catalysed by 5'/3'-nucleotidase: surE, I35_4250.
4) Adenosine => Inosine. Adenosine + H2O <=> Inosine + Ammonia (R01560, EC 3.5.4.4). Catalysed by purine-nucleoside/S-methyl-5'-thioadenosine phosphorylase / adenosine deaminase: I35_1782.
5) Inosine <=> Hypoxanthine. Inosine + Orthophosphate <=> Hypoxanthine + alpha-D-Ribose 1-phosphate (R01863, EC 2.4.2.1). Catalysed by purine-nucleoside/S-methyl-5'-thioadenosine phosphorylase / adenosine deaminase: I35_1782; purine/pyrimidine-nucleoside phosphorylase: I35_5597.
6) Hypoxanthine => Xanthine. Hypoxanthine + NAD+ + H2O <=> Xanthine + NADH + H+ (R01768, EC 1.17.1.4). Catalysed by xanthine dehydrogenase YagR molybdenum-binding subunit: yagR (I35_3027); xanthine dehydrogenase YagS FAD-binding subunit: yagS (I35_3028); xanthine dehydrogenase small subunit: xdhA (I35_0688); xanthine dehydrogenase large subunit: xdhB (I35_0689); xanthine dehydrogenase YagT iron-sulfur-binding subunit: yagT (I35_3029), I35_5407.
7) Xanthine => Urate. Xanthine + NAD+ + H2O <=> Urate + NADH + H+ (R02103, EC 1.17.1.4). Catalysed by xanthine dehydrogenase YagR molybdenum-binding subunit: yagR; xanthine dehydrogenase YagS FAD-binding subunit: yagS; xanthine dehydrogenase small subunit: xdhA; xanthine dehydrogenase large subunit: xdhB; xanthine dehydrogenase YagT iron-sulfur-binding subunit: yagT, I35_5407.

Reaction sequence 6:
1) IMP => N6-(1,2-Dicarboxyethyl)-AMP. GTP + IMP + L-Aspartate <=> GDP + Orthophosphate + N6-(1,2-Dicarboxyethyl)-AMP (R01135, EC 6.3.4.4). Catalysed by adenylosuccinate synthase: purA (I35_1791), I35_7896.
2) N6-(1,2-Dicarboxyethyl)-AMP => AMP. N6-(1,2-Dicarboxyethyl)-AMP <=> Fumarate + AMP (R01083, EC 4.3.2.2). Catalysed by adenylosuccinate lyase: purB (I35_0514).
3) AMP <=> ADP. ATP + AMP <=> 2 ADP (R00127, EC 2.7.4.3). Catalysed by adenylate kinase: I35_2619.
4) ADP <=> ATP. ATP + NDP <=> ADP + Nucleoside triphosphate (R00331, EC 2.7.4.6). Catalysed by nucleoside-diphosphate kinase: ndk.

Reaction sequence 7:
1) GMP => Guanosine. GMP + H2O <=> Guanosine + Orthophosphate (R01227, EC 3.1.3.5). Catalysed by 5'/3'-nucleotidase: surE, I35_4250.
2) Guanosine <=> Guanine. Guanosine + Orthophosphate <=> Guanine + alpha-D-Ribose 1-phosphate (R02147, EC 2.4.2.1). Catalysed by purine-nucleoside/S-methyl-5'-thioadenosine phosphorylase / adenosine deaminase: I35_1782; purine/pyrimidine-nucleoside phosphorylase: I35_5597.
3) Guanine => Xanthine. Guanine + H2O <=> Xanthine + Ammonia (R01676, EC 3.5.4.3). Catalysed by guanine deaminase: I35_0790, guaD (I35_0880).
4) Xanthine => Urate. Reaction R02103 (yagR, yagS, xdhA, xdhB, yagT, I35_5407), as in step 7 of reaction sequence 5.

Further reactions:
- AMP => Adenine. AMP + H2O <=> Adenine + D-Ribose 5-phosphate (R00182, EC 3.2.2.4). Catalysed by AMP nucleosidase: I35_4814.
- Adenine <=> AMP. AMP + Diphosphate <=> Adenine + 5-Phospho-alpha-D-ribose 1-diphosphate (R00190, EC 2.4.2.7). Catalysed by adenine phosphoribosyltransferase: I35_2851.
- Adenine => Hypoxanthine. Adenine + H2O <=> Hypoxanthine + Ammonia (R01244, EC 3.5.4.2). Catalysed by adenine deaminase: add (I35_0882).
- Hypoxanthine => IMP. IMP + Diphosphate <=> Hypoxanthine + 5-Phospho-alpha-D-ribose 1-diphosphate (R01132, EC 2.4.2.8). Catalysed by hypoxanthine phosphoribosyltransferase: I35_0441.
- dGTP => Deoxyguanosine. dGTP + H2O <=> Deoxyguanosine + Triphosphate (R01856, EC 3.1.5.1). Catalysed by dGTPase: I35_0270.
- dGMP => Deoxyguanosine. dGMP + H2O <=> Deoxyguanosine + Orthophosphate (R01968, EC 3.1.3.5). Catalysed by 5'/3'-nucleotidase: surE, I35_4250.
- Guanine => GMP. GMP + Diphosphate <=> Guanine + 5-Phospho-alpha-D-ribose 1-diphosphate (R01229, EC 2.4.2.8). Catalysed by hypoxanthine phosphoribosyltransferase: I35_0441.
- dGMP <=> dGDP. ATP + dGMP <=> ADP + dGDP (R02090, EC 2.7.4.8). Catalysed by guanylate kinase: gmk.
- Cytosine => Uracil. Cytosine + H2O <=> Uracil + Ammonia (R00974, EC 3.5.4.1). Catalysed by cytosine/creatinine deaminase: codA (I35_5311).
- Uracil => UMP. UMP + Diphosphate <=> Uracil + 5-Phospho-alpha-D-ribose 1-diphosphate (R00966, EC 2.4.2.9). Catalysed by uracil phosphoribosyltransferase: upp (I35_2313); pyrimidine operon attenuation protein / uracil phosphoribosyltransferase: pyrR (I35_0724).
- UMP => Uridine. UMP + H2O <=> Uridine + Orthophosphate (R00963, EC 3.1.3.5). Catalysed by 5'/3'-nucleotidase: surE, I35_4250.
- Uridine <=> Uracil. Uridine + Orthophosphate <=> Uracil + alpha-D-Ribose 1-phosphate (R01876, EC 2.4.2.2). Catalysed by purine/pyrimidine-nucleoside phosphorylase: I35_5597.
- CMP => Cytidine. CMP + H2O <=> Cytidine + Orthophosphate (R00511, EC 3.1.3.5). Catalysed by 5'/3'-nucleotidase: surE, I35_4250.
- CMP <=> CDP. ATP + CMP <=> ADP + CDP (R00512, EC 2.7.4.25). Catalysed by CMP/dCMP kinase: cmk (I35_0912).
- Cytidine => Uridine. Cytidine + H2O <=> Uridine + Ammonia (R01878, EC 3.5.4.5). Catalysed by cytidine deaminase: cdd (I35_7851).
- Cytidine <=> Cytosine. Cytidine + Orthophosphate <=> Cytosine + alpha-D-Ribose 1-phosphate (R02296, EC 2.4.2.2). Catalysed by purine/pyrimidine-nucleoside phosphorylase: I35_5597.
- dUMP => dUDP. ATP + dUMP <=> ADP + dUDP (R02098, EC 2.7.4.9). Catalysed by dTMP kinase: tmk.
- dUMP => Deoxyuridine. dUMP + H2O <=> Deoxyuridine + Orthophosphate (R02102, EC 3.1.3.5). Catalysed by 5'/3'-nucleotidase: surE, I35_4250.
- dCMP => Deoxycytidine. dCMP + H2O <=> Deoxycytidine + Orthophosphate (R01664, EC 3.1.3.5). Catalysed by 5'/3'-nucleotidase: surE, I35_4250.
- dCMP <=> dCDP. ATP + dCMP <=> ADP + dCDP (R01665, EC 2.7.4.25). Catalysed by CMP/dCMP kinase: cmk.
- Deoxycytidine => Deoxyuridine. Deoxycytidine + H2O <=> Deoxyuridine + Ammonia (R02485, EC 3.5.4.5). Catalysed by cytidine deaminase: cdd.
- dCTP => dUTP. dCTP + H2O <=> dUTP + Ammonia (R02325, EC 3.5.4.13). Catalysed by dCTP deaminase: dcd (I35_2503).
- dTMP => Thymidine. dTMP + H2O <=> Thymidine + Orthophosphate (R01569, EC 3.1.3.5). Catalysed by 5'/3'-nucleotidase: surE, I35_4250.
- Thymidine <=> Thymine. Thymidine + Orthophosphate <=> Thymine + 2-Deoxy-D-ribose 1-phosphate (R01570, EC 2.4.2.2, 2.4.2.4). Catalysed by thymidine phosphorylase: deoA (I35_7852); purine/pyrimidine-nucleoside phosphorylase: I35_5597.
- dTTP => dTMP. dTTP + H2O <=> dTMP + Diphosphate (R11323, EC 3.6.1.-). Catalysed by nucleoside triphosphate pyrophosphatase: I35_2321.
- Adenosine <=> AMP. ATP + Adenosine <=> ADP + AMP (R00185, EC 2.7.1.20). Catalysed by adenosine kinase: I35_0450.
- Adenosine <=> Adenine. Adenosine + Orthophosphate <=> Adenine + alpha-D-Ribose 1-phosphate (R01561, EC 2.4.2.1). Catalysed by purine-nucleoside/S-methyl-5'-thioadenosine phosphorylase / adenosine deaminase: I35_1782; purine/pyrimidine-nucleoside phosphorylase: I35_5597.
- Xanthine => Xanthosine 5'-phosphate. Xanthosine 5'-phosphate + Diphosphate <=> Xanthine + 5-Phospho-alpha-D-ribose 1-diphosphate (R02142, EC 2.4.2.8). Catalysed by hypoxanthine phosphoribosyltransferase: I35_0441.
- Xanthosine 5'-phosphate => Xanthosine. Xanthosine 5'-phosphate + H2O <=> Xanthosine + Orthophosphate (R02719, EC 3.1.3.5). Catalysed by 5'/3'-nucleotidase: surE, I35_4250.
- Xanthosine <=> Xanthine. Xanthosine + Orthophosphate <=> Xanthine + alpha-D-Ribose 1-phosphate (R02297, EC 2.4.2.1). Catalysed by purine/pyrimidine-nucleoside phosphorylase: I35_5597.
- UTP => UMP. UTP + H2O <=> UMP + Diphosphate (R00662, EC 3.6.1.-). Catalysed by nucleoside triphosphate pyrophosphatase: I35_2321.
- CTP => CMP. CTP + H2O <=> CMP + Diphosphate (R00515, EC 3.6.1.-). Catalysed by nucleoside triphosphate pyrophosphatase: I35_2321.
- XTP => Xanthosine 5'-phosphate. XTP + H2O <=> Xanthosine 5'-phosphate + Diphosphate (R02720, EC 3.6.1.66). Catalysed by XTP/dITP diphosphohydrolase: I35_0854.
- dIDP <=> dITP. ATP + dIDP <=> ADP + dITP (R03530, EC 2.7.4.6). Catalysed by nucleoside-diphosphate kinase: ndk.
- dITP => 2'-Deoxyinosine 5'-phosphate. dITP + H2O <=> 2'-Deoxyinosine 5'-phosphate + Diphosphate (R03531, EC 3.6.1.66). Catalysed by XTP/dITP diphosphohydrolase: I35_0854.
- 2'-Deoxyinosine 5'-phosphate => Deoxyinosine. 2'-Deoxyinosine 5'-phosphate + H2O <=> Deoxyinosine + Orthophosphate (R12958, EC 3.1.3.5). Catalysed by 5'/3'-nucleotidase: surE, I35_4250.
- IDP <=> ITP. ATP + IDP <=> ADP + ITP (R00722, EC 2.7.4.6). Catalysed by nucleoside-diphosphate kinase: ndk.
- dAMP <=> dADP. ATP + dAMP <=> ADP + dADP (R01547, EC 2.7.4.3). Catalysed by adenylate kinase: I35_2619.
- dAMP => Deoxyadenosine. dAMP + H2O <=> Deoxyadenosine + Orthophosphate (R02088, EC 3.1.3.5). Catalysed by 5'/3'-nucleotidase: surE, I35_4250.

Name of this pathway: Nucleotide metabolism - Burkholderia cenocepacia H111
KEGG pathway bceo01232
Class: Pathway map

Modules complete in this genome:
- Adenine ribonucleotide biosynthesis, IMP => ADP,ATP (M00049)
- Guanine ribonucleotide biosynthesis, IMP => GDP,GTP (M00050)
- Pyrimidine ribonucleotide biosynthesis, UMP => UDP/UTP,CDP/CTP (M00052)
- Deoxyribonucleotide biosynthesis, ADP/GDP/CDP/UDP => dATP/dGTP/dCTP/dUTP (M00053)
- Pyrimidine deoxyribonucleotide biosynthesis, UDP => dTTP (M00938)
- Guanine ribonucleotide degradation, GMP => Urate (M00959)
- Adenine ribonucleotide degradation, AMP => Urate (M00958)
